Lachnobacterium_bovis_C6A12_[LacbovC6A12_FD]-draft (thh32/MiMiC2): 10-trans-heptadecenoyl-CoA degradation (MFE-dependent, yeast)
Organism: Lachnobacterium bovis C6A12
18 reactions and 1 gene.

reaction | equation | compartment | EC | gene rule | PMID
acetyl-CoA C-acyltransferase, putative / 3-ketoacyl-CoA thiolase, putative | CoA + 3alpha,7alpha-Dihydroxy-5beta-24-oxocholestanoyl-CoA → Propionyl-CoA + Chenodeoxyglycocholoyl-CoA | cytosol | 2.3.1.16 | scaffold00008_22032_20848 | -
acetyl-CoA:propanoyl-CoA 2-C-acetyltransferase | Acetyl-CoA + Propionyl-CoA ⇌ CoA + 2-Methylacetoacetyl-CoA | cytosol | 2.3.1.16 | scaffold00008_22032_20848 | -
rxn03796 | CoA + Benzoyl acetyl-CoA ⇌ H+ + Acetyl-CoA + Benzoyl-CoA | cytosol | 2.3.1.16 | scaffold00008_22032_20848 | -
butanoyl-CoA:acetyl-CoA C-butanoyltransferase | Acetyl-CoA + Butyryl-CoA ⇌ CoA + 3-Oxohexanoyl-CoA | cytosol | 2.3.1.16 | scaffold00008_22032_20848 | -
Octanoyl-CoA:acetyl-CoA C-acyltransferase | Acetyl-CoA + Octanoyl-CoA ⇌ CoA + 3-Oxodecanoyl-CoA | cytosol | 2.3.1.16 | scaffold00008_22032_20848 | -
myristoyl-CoA:acetylCoA C-myristoyltransferase | Acetyl-CoA + Myristoyl-CoA ⇌ CoA + 3-Oxopalmitoyl-CoA | cytosol | 2.3.1.16 | scaffold00008_22032_20848 | -
Decanoyl-CoA:acetyl-CoA C-acyltransferase | Acetyl-CoA + Decanoyl-CoA ⇌ CoA + 3-Oxododecanoyl-CoA | cytosol | 2.3.1.16 | scaffold00008_22032_20848 | -
Hexanoyl-CoA:acetyl-CoA C-acyltransferase | Acetyl-CoA + Hexanoyl-CoA ⇌ CoA + 3-Oxooctanoyl-CoA | cytosol | 2.3.1.16 | scaffold00008_22032_20848 | -
Acyl-CoA:acetyl-CoA C-acyltransferase | Acetyl-CoA + Acyl-CoA ⇌ CoA + 3-Oxoacyl-CoA | cytosol | 2.3.1.16 | scaffold00008_22032_20848 | -
Lauroyl-CoA:acetyl-CoA C-acyltransferase | Acetyl-CoA + Lauroyl-CoA ⇌ CoA + 3-Oxotetradecanoyl-CoA | cytosol | 2.3.1.16 | scaffold00008_22032_20848 | -
rxn07681 | Acetyl-CoA + OPC6-CoA ⇌ CoA + 3-Oxo-OPC8-CoA | cytosol | 2.3.1.16 | scaffold00008_22032_20848 | -
rxn07685 | Acetyl-CoA + OPC4-CoA ⇌ CoA + 3-Oxo-OPC6-CoA | cytosol | 2.3.1.16 | scaffold00008_22032_20848 | -
rxn07689 | Acetyl-CoA + (+)-7-Isojasmonic acid CoA ⇌ CoA + 3-Oxo-OPC4-CoA | cytosol | 2.3.1.16 | scaffold00008_22032_20848 | -
rxn07727 | Acetyl-CoA + (4Z,7Z,10Z,13Z,16Z,19Z)-Docosahexaenoyl-CoA ⇌ CoA + (6Z,9Z,12Z,15Z,18Z,21Z)-3-Oxotetracosahexa-6,9,12,15,18,21-enoyl-CoA | cytosol | 2.3.1.16 | scaffold00008_22032_20848 | -
rxn07743 | Acetyl-CoA + (4Z,7Z,10Z,13Z,16Z)-Docosapentaenoyl-CoA ⇌ CoA + (6Z,9Z,12Z,15Z,18Z)-3-Oxotetracosapenta-6,9,12,15,18-enoyl-CoA | cytosol | 2.3.1.16 | scaffold00008_22032_20848 | -
7-methyl-3-oxo-6-octenoyl-CoA:acetyl-CoA C-acyltransferase | CoA + 7-Methyl-3-oxo-6-octenoyl-CoA ⇌ Acetyl-CoA + 5-Methylhex-4-enoyl-CoA | cytosol | 2.3.1.16 | scaffold00008_22032_20848 | -
3-methylcrotonyl-CoA:acetyl-CoA C-acyltransferase | CoA + 5-Methyl-3-oxo-4-hexenoyl-CoA ⇌ H+ + Acetyl-CoA + Dimethylacryloyl-CoA | cytosol | 2.3.1.16 | scaffold00008_22032_20848 | -
3-ketoacyl-CoA thiolase | CoA + 3-Oxostearoyl-CoA → H+ + Acetyl-CoA + Palmitoyl-CoA | cytosol | 2.3.1.16 | scaffold00008_22032_20848 | -